Streptomycin biosynthesis in Campylobacter jejuni
Subsystem of Campylobacter_jejuni_subsp__jejuni_M129_SEED_model (emmamglass/reconstructor), a genome-scale metabolic model of Campylobacter jejuni. It holds 4 reactions and 1 gene.
The model file names no subsystems; reactions are grouped by the subsystem or pathway that their identifiers have in BiGG, VMH, KEGG or MetaCyc, so a group may be only a fragment of its pathway.

1. dTTP:alpha-D-glucose-1-phosphate thymidylyltransferase, EC 2.7.7.24
   TTP + Glucose-1-phosphate → dTDPglucose + PPi  (cytosol_0)
   Genes: unknown gene

2. dTDPglucose 4,6-hydro-lyase, EC 4.2.1.46
   dTDPglucose → dTDP-4-oxo-6-deoxy-D-glucose + H2O  (cytosol_0)
   Genes: unknown gene

3. dTDP-4-dehydro-6-deoxy-D-glucose 3,5-epimerase, EC 5.1.3.13
   dTDP-4-oxo-6-deoxy-D-glucose ⇌ dTDP-4-oxo-L-rhamnose  (cytosol_0)
   Genes: fig|1349827.3.peg.1532

4. dTDP-6-deoxy-L-mannose:NADP+ 4-oxidoreductase, EC 1.1.1.133
   dTDP-4-oxo-L-rhamnose + H+ + NADPH → dTDP-rhamnose + NADP  (cytosol_0)
   Genes: unknown gene